Heme synthesis in Streptococcus agalactiae GB00955
Subsystem of AGORA2 Streptococcus agalactiae GB00955, a genome-scale metabolic model of Streptococcus agalactiae GB00955, version 2.01. It holds 7 reactions and 1 gene.

1. Ferrochelatase, Cytosol (FCLTc)
   Fe2+ + Protoporphyrin => 2 H+ + Protoheme  (cytosol)

2. glutamate-1-semialdehyde aminotransferase (G1SAT), EC 5.4.3.8
   L-Glutamate 1-semialdehyde <=> 5-Amino-4-oxopentanoate  (cytosol)

3. Porphobilinogen Synthase (PPBNGS), EC 4.2.1.24
   2 5-Amino-4-oxopentanoate => 2 H2O + H+ + Porphobilinogen  (cytosol)

4. Hydroxymethylbilane Synthase (HMBS), EC 2.5.1.61, 4.3.1.8
   H2O + 4 Porphobilinogen => Hydroxymethylbilane + 4 Ammonium  (cytosol)

5. Uroporphyrinogen-Iii Synthase (UPP3S), EC 4.2.1.75
   Hydroxymethylbilane => H2O + Uroporphyrinogen III  (cytosol)

6. Uroporphyrinogen Decarboxylase (Uroporphyrinogen Iii) (UPPDC1), EC 4.1.1.37
   4 H+ + Uroporphyrinogen III => 4 CO2 + Coproporphyrinogen III  (cytosol)

7. Coproporphyrinogen Oxidase (O2 Required) (CPPPGO), EC 1.3.3.3
   Coproporphyrinogen III + 2 H+ + O2 => 2 CO2 + 2 H2O + Protoporphyrinogen IX  (cytosol)
   Genes: SAG0369_RS120455